One subsystem of Shewanella_sediminis_HAW-EB3_SEED_model (yw595/SEED), a genome-scale metabolic model of Shewanella sediminis: 5 reactions and 3 genes.

- H2O + AIR ⇌ 0.5 O2 + Phosphate + 2 H+ + Glycolaldehyde + Toxopyrimidine in the cytosol. 4-amino-5-hydroxymethyl-2-methylpyrimidine synthetase, encoded by peg.2147.
- ATP + Toxopyrimidine ⇌ ADP + 4-Amino-5-phosphomethyl-2-methylpyrimidine in the cytosol. ATP:4-amino-5-hydroxymethyl-2-methylpyrimidine 5-phosphotransferase (EC 2.7.1.49), encoded by peg.2148.
- ATP + 4-Amino-5-phosphomethyl-2-methylpyrimidine ⇌ ADP + 4-Amino-2-methyl-5-diphosphomethylpyrimidine in the cytosol. ATP:4-amino-2-methyl-5-phosphomethylpyrimidine phosphotransferase (EC 2.7.4.7), encoded by peg.2148.
- H+ + 4-Methyl-5--2-phosphoethyl-thiazole + 4-Amino-2-methyl-5-diphosphomethylpyrimidine ⇌ PPi + Thiamine phosphate in the cytosol. 2-Methyl-4-amino-5-hydroxymethylpyrimidine-diphosphate:4-methyl-5- (EC 2.5.1.3), encoded by peg.2148.
- ATP + Thiamine phosphate ⇌ ADP + TPP in the cytosol. ATP:thiamin-phosphate phosphotransferase (EC 2.7.4.16), encoded by peg.1346.

Subsystem: Thiamin biosynthesis